Path2Models BMID000000141347: Citrate cycle (TCA cycle)
Organism: Idiomarina loihiensis (strain ATCC BAA-735 / DSM 15497 / L2-TR)
26 reactions and 38 genes.
The model assigns no subsystems; reactions are grouped by the KEGG pathway of their KEGG reaction, so a group may be only a fragment of its pathway. Arrows are two-way because the pipeline did not curate directions.

1. oxalosuccinate carboxy-lyase (2-oxoglutarate-forming), EC 1.1.1.41, 1.1.1.42, 4.1.1.-
   H(+) + oxalatosuccinate(3-) <=> CO(2) + 2-oxoglutarate  (intracellular)
   Genes: IL_RS07350 or IL_RS04385
   KEGG R00268

2. R00621, EC 1.2.4.2
   2 H(+) + 2-oxoglutarate + Thiamine diphosphate <=> CO(2) + 3-Carboxy-1-hydroxypropyl-ThPP  (intracellular)
   Genes: IL_RS07705 or lpdA or odhB
   KEGG R00621

3. R03316, EC 1.2.4.2
   [Dihydrolipoyllysine-residue succinyltransferase] S-succinyldihydrolipoyllysine + Thiamine diphosphate <=> 3-Carboxy-1-hydroxypropyl-ThPP + Enzyme N6-(lipoyl)lysine  (intracellular)
   Genes: IL_RS07705 or lpdA or odhB
   KEGG R03316

4. R03270, EC 1.2.4.1
   H(+) + [Dihydrolipoyllysine-residue acetyltransferase] S-acetyldihydrolipoyllysine + Thiamine diphosphate <=> 2-Hydroxyethyl-ThPP + Enzyme N6-(lipoyl)lysine  (intracellular)
   Genes: aceE or aceF or lpdA
   KEGG R03270

5. pyruvate:thiamin diphosphate acetaldehydetransferase (decarboxylating), EC 1.2.4.1, 2.2.1.6, 4.1.1.1
   H(+) + H(+) + pyruvate + Thiamine diphosphate <=> CO(2) + 2-Hydroxyethyl-ThPP  (intracellular)
   Genes: aceE or IL_RS13260 or aceF or lpdA or MetaCyc_GI0U_461_MONOMER
   KEGG R00014

6. ATP:oxaloacetate carboxy-lyase (transphosphorylating;phosphoenolpyruvate-forming), EC 4.1.1.49
   CO(2) + ADP + phosphoenolpyruvate <=> ATP + oxaloacetate  (intracellular)
   Genes: pckA or MetaCyc_GI0U_274_MONOMER
   KEGG R00341

7. acetyl-CoA:oxaloacetate C-acetyltransferase (thioester-hydrolysing), EC 2.3.3.1, 2.3.3.3, 4.1.3.7
   H2O + acetyl-CoA(4-) + oxaloacetate <=> H(+) + CoA + citrate  (intracellular)
   Genes: gltA or MetaCyc_GI0U_1517_MONOMER
   KEGG R00351

8. citrate hydro-lyase (cis-aconitate-forming), EC 4.2.1.3, 4.2.1.4
   H2O + cis-aconitate(3-) <=> citrate  (intracellular)
   Genes: acnB or acnD or acnA or MetaCyc_GI0U_471_MONOMER or MetaCyc_GI0U_1435_MONOMER or MetaCyc_GI0U_1542_MONOMER
   KEGG R01325

9. acetyl-CoA:oxaloacetate C-acetyltransferase [(pro-S)-carboxymethyl-forming, ADP-phosphorylating], EC 2.3.3.8, 4.1.3.6
   CoA + citrate + ATP <=> acetyl-CoA(4-) + oxaloacetate + ADP + phosphate  (intracellular)
   Genes: gltA
   KEGG R00352

10. acetyl-CoA:enzyme N6-(dihydrolipoyl)lysine S-acetyltransferase, EC 2.3.1.12
   dihydrolipoylprotein + acetyl-CoA(4-) <=> CoA + [Dihydrolipoyllysine-residue acetyltransferase] S-acetyldihydrolipoyllysine  (intracellular)
   Genes: aceF or aceE or lpdA
   KEGG R02569

11. pyruvate:ferredoxin 2-oxidoreductase (CoA-acetylating), EC 1.2.7.-, 1.2.7.1
   H(+) + CO(2) + reduced ferredoxin + acetyl-CoA(4-) <=> CoA + oxidized ferredoxin + pyruvate  (intracellular)
   Genes: aceE or aceF or lpdA
   KEGG R01196

12. 2-oxoglutarate:ferredoxin oxidoreductase (decarboxylating), EC 1.2.7.3
   2 H(+) + CO(2) + 2 reduced ferredoxin + succinyl-CoA(5-) <=> CoA + 2 oxidized ferredoxin + 2-oxoglutarate  (intracellular)
   Genes: lpdA or odhB or IL_RS07705
   KEGG R01197

13. Isocitrate:NAD+ oxidoreductase (decarboxylating), EC 1.1.1.286, 1.1.1.41
   NAD(+) + isocitrate(3-) <=> NADH(2-) + CO(2) + 2-oxoglutarate  (intracellular)
   Genes: IL_RS04385 or IL_RS07350
   KEGG R00709

14. GTP:oxaloacetate carboxy-lyase (adding GTP;phosphoenolpyruvate-forming), EC 4.1.1.32
   H(+) + oxaloacetate + GTP <=> CO(2) + GDP(2-) + phosphoenolpyruvate  (intracellular)
   Genes: pckA
   KEGG R00431

15. ITP:oxaloacetate carboxy-lyase (adding ITP; phosphoenolpyruvate-forming), EC 4.1.1.32, 4.1.1.49
   H(+) + CO(2) + phosphoenolpyruvate + IDP <=> ITP(3-) + oxaloacetate  (intracellular)
   Genes: pckA
   KEGG R00726

16. Succinate:CoA ligase (IDP-forming), EC 6.2.1.4
   H(+) + phosphate + IDP + succinyl-CoA(5-) <=> CoA + succinate(2-) + ITP(3-)  (intracellular)
   Genes: sucD or sucC
   KEGG R00727

17. Succinate:CoA ligase (ADP-forming), EC 6.2.1.4, 6.2.1.5
   ADP + phosphate + succinyl-CoA(5-) <=> CoA + succinate(2-) + ATP  (intracellular)
   Genes: sucD or sucC
   KEGG R00405

18. Succinate:CoA ligase (GDP-forming), EC 6.2.1.4
   H(+) + CoA + succinate(2-) + GTP <=> GDP(2-) + phosphate + succinyl-CoA(5-)  (intracellular)
   Genes: sucD or sucC
   KEGG R00432

19. succinyl-CoA:enzyme N6-(dihydrolipoyl)lysine S-succinyltransferase, EC 2.3.1.61
   dihydrolipoylprotein + succinyl-CoA(5-) <=> CoA + [Dihydrolipoyllysine-residue succinyltransferase] S-succinyldihydrolipoyllysine  (intracellular)
   Genes: odhB or lpdA or IL_RS07705
   KEGG R02570

20. Succinate:ubiquinone oxidoreductase, EC 1.3.5.1
   succinate(2-) + Ubiquinone <=> Ubiquinol + fumarate(2-)  (intracellular)
   Genes: IL_RS07710 or sdhA or sdhD or sdhC
   KEGG R02164

21. (S)-malate hydro-lyase (fumarate-forming), EC 4.2.1.2
   H2O + fumarate(2-) <=> (S)-malate  (intracellular)
   Genes: IL_RS04760 or IL_RS08720 or MetaCyc_GI0U_1713_MONOMER or MetaCyc_GI0U_937_MONOMER
   KEGG R01082

22. (S)-malate:NAD+ oxidoreductase, EC 1.1.1.299, 1.1.1.37, 1.1.1.38
   H(+) + NADH(2-) + oxaloacetate <=> NAD(+) + (S)-malate  (intracellular)
   Genes: mdh or MetaCyc_MONOMERI0U_78
   KEGG R00342

23. enzyme N6-(dihydrolipoyl)lysine:NAD+ oxidoreductase, EC 1.8.1.4
   H(+) + NADH(2-) + Enzyme N6-(lipoyl)lysine <=> dihydrolipoylprotein + NAD(+)  (intracellular)
   Genes: lpdA or odhB or IL_RS07705 or IL_RS00895 or IL_RS08575 or IL_RS08580 or IL_RS08585 or aceE or aceF
   KEGG R07618

24. Pyruvate:carbon-dioxide ligase (ADP-forming), EC 6.4.1.1
   pyruvate + ATP + bicarbonate <=> H(+) + oxaloacetate + ADP + phosphate  (intracellular)
   Genes: IL_RS08865 or oadA or IL_RS08875
   KEGG R00344

25. Isocitrate:NADP+ oxidoreductase, EC 1.1.1.42
   H(+) + oxalatosuccinate(3-) + NADPH <=> NADP(+) + isocitrate(3-)  (intracellular)
   Genes: IL_RS07350 or IL_RS04385
   KEGG R01899

26. isocitrate hydro-lyase (cis-aconitate-forming), EC 4.2.1.3
   H2O + cis-aconitate(3-) <=> isocitrate(3-)  (intracellular)
   Genes: acnB or acnD or acnA
   KEGG R01900

Genes: aceE, IL_RS13260, aceF, lpdA, MetaCyc_GI0U_461_MONOMER, odhB, IL_RS07705, IL_RS00895, IL_RS08575, IL_RS08580, IL_RS08585, pckA, MetaCyc_GI0U_274_MONOMER, sucD, sucC, IL_RS07350, IL_RS04385, IL_RS04760, IL_RS08720, MetaCyc_GI0U_1713_MONOMER, MetaCyc_GI0U_937_MONOMER, acnB, acnD, acnA, MetaCyc_GI0U_471_MONOMER, MetaCyc_GI0U_1435_MONOMER, MetaCyc_GI0U_1542_MONOMER, gltA, MetaCyc_GI0U_1517_MONOMER, mdh, MetaCyc_MONOMERI0U_78, IL_RS08865, oadA, IL_RS08875, IL_RS07710, sdhA, sdhD, sdhC